# Nitrogen cycle - Aeribacillus composti
KEGG pathway acop01310
Organism: Aeribacillus composti (Prokaryotes > Bacteria > Bacilli > Aeribacillus)
Genes are placed on KEGG's reference pathway by orthology. The organism may not use every step.
Class: Pathway map

[Reactions]
- Nitrite => Ammonia. Ammonia + 2 H2O + 6 Oxidized ferredoxin <=> Nitrite + 6 Reduced ferredoxin + 6 H+ (R00790, EC 1.7.7.1). Catalysed by ferredoxin-nitrite reductase: RI196_11035.
